Tryptophan metabolism in Escherichia coli KTE213
Subsystem of AGORA2 Escherichia coli KTE213, a genome-scale metabolic model of Escherichia coli KTE213, version 2.01. It holds 18 reactions and 28 genes.

reaction | equation | compartment | EC | gene rule | PMID
5HLTDL: 5-Hydroxy-L-Tryptophan Decarboxy-Lyase | 5-hydroxy-L-tryptophan + proton -> Carbon dioxide + Serotonin | cytosol | 4.1.1.28 | WP_001005578.1 or A171_RS05230 | -
5HXKYNDCL: 5-Hydroxykynurenamine Decarboxy-Lyase | 5-hydroxykynurenine + proton -> 5-Hydroxykynurenamine + Carbon dioxide | cytosol | 4.1.1.28 | WP_001005578.1 or A171_RS05230 | -
ACACT1r: Acetyl Coenzyme A C-Acetyltransferase | 2 Acetyl-CoA <-> Acetoacetyl-CoA + Coenzyme A | cytosol | 2.3.1.9 | (A171_RS14590 or WP_000438702.1 or A171_RS14015 or A171_RS05785 or WP_000531924.1) or (WP_000786523.1 or A171_RS14590 or A171_RS14015 or WP_000656030.1 or A171_RS05785 or A171_RS10925) | -
ANS: anthranilate synthase | chorismate + L-glutamine -> anthranilate + L-glutamate + proton + Pyruvate | cytosol | 4.1.3.27 | 1181759.3.901_2_5.peg or 1181759.3.902_1.peg | -
ANPRT: anthranilate phosphoribosyltransferase | anthranilate + 5-Phospho-alpha-D-ribose 1-diphosphate -> Diphosphate + N-(5-Phospho-D-ribosyl)anthranilate | cytosol | 2.4.2.18 | 1181759.3.901_2_5.peg | -
PRAI: phosphoribosylanthranilate isomerase | N-(5-Phospho-D-ribosyl)anthranilate <-> 1-(2-Carboxyphenylamino)-1-deoxy-D-ribulose 5-phosphate | cytosol | 5.3.1.24 | 1181759.3.900_9_6.peg | -
IGPS: indole-3-glycerol-phosphate synthase | 1-(2-Carboxyphenylamino)-1-deoxy-D-ribulose 5-phosphate + proton -> C-(3-Indolyl)-glycerol 3-phosphate + Carbon dioxide + Water | cytosol | 4.1.1.48 | 1181759.3.900_9_6.peg | -
TRPS1: tryptophan synthase (indoleglycerol phosphate) | C-(3-Indolyl)-glycerol 3-phosphate + L-serine -> Glyceraldehyde 3-phosphate + Water + L-tryptophan | cytosol | 4.2.1.20 | 1181759.3.898_10.peg or 1181759.3.899_11.peg | -
TRPS3r: (1S,2R)-1-C-(indol-3-yl)glycerol 3-phosphate | C-(3-Indolyl)-glycerol 3-phosphate <-> Glyceraldehyde 3-phosphate + Indole | cytosol | 4.2.1.20 | (A171_RS19305 and A171_RS19310) or A171_RS00970 | -
TRPS2: tryptophan synthase (indole) | Indole + L-serine -> Water + L-tryptophan | cytosol | 4.2.1.122, 4.2.1.20 | (A171_RS19310 and A171_RS19305) or A171_RS00970 | -
LTDCL: L-Tryptophan Decarboxy-Lyase | proton + L-tryptophan -> Carbon dioxide + Tryptamine | cytosol | 4.1.1.28 | A171_RS05230 or WP_001005578.1 | -
L_TRPCOO: Tryptophan 2-monooxygenase | O2 + L-tryptophan -> Carbon dioxide + Water + Indole-3-acetamide | cytosol | 1.13.12.3 | - | -
TRPAS2i: Tryptophanase (L-tryptophan) irreversible | Water + L-tryptophan -> Indole + Ammonium + Pyruvate | cytosol | - | - | -
ANS2: anthranilate synthase 2 | chorismate + Ammonium -> anthranilate + Water + proton + Pyruvate | cytosol | 4.1.3.27 | (A171_RS19290 and A171_RS19295) or (A171_RS01135 or WP_000052172.1) | -
FEDHPNTOR: 5-(2-Formylethyl)-4,6-dihydroxypicolinate: NADP+ Oxidoreductase | 5-(beta-Formylethyl)-4,6-dihydroxypicolinate + Water + Nicotinamide adenine dinucleotide phosphate <-> 5-(beta-Carboxyethyl)-4,6-dihydroxypicolinate + 2 proton + Nicotinamide adenine dinucleotide phosphate - reduced | cytosol | - | A171_RS08200 or WP_000799946.1 or WP_001289165.1 | -
FEDHPOR: 5-(2-Formylethyl)-4,6-dihydroxypicolinate: NAD+ Oxidoreductase | 5-(beta-Formylethyl)-4,6-dihydroxypicolinate + Water + Nicotinamide adenine dinucleotide <-> 5-(beta-Carboxyethyl)-4,6-dihydroxypicolinate + 2 proton + Nicotinamide adenine dinucleotide - reduced | cytosol | - | WP_000799946.1 or A171_RS08200 or WP_001289165.1 | -
HMR_4227: Catalase | 2 3-hydroxyanthranilate + 4 O2 -> Cinnavalininate + 2 Hydrogen peroxide + 4 proton + 2 superoxide | cytosol | 1.11.1.6 | A171_RS17355 or A171_RS05295 | -
PCLAD: Picolinic Acid Decarboxylase | cis,cis-2-amino-3-(3-oxoprop-1-enyl)but-2-enedioate + proton -> 2-aminomuconate 6-semialdehyde(1-) + Carbon dioxide | cytosol | 4.1.1.45 | WP_001306318.1 | -

Genes: WP_001005578.1, A171_RS05230, A171_RS14590, WP_000438702.1, A171_RS14015, A171_RS05785, WP_000531924.1, WP_000786523.1, WP_000656030.1, A171_RS10925, 1181759.3.901_2_5.peg, 1181759.3.902_1.peg, A171_RS19290, A171_RS19295, A171_RS01135, WP_000052172.1, A171_RS08200, WP_000799946.1, WP_001289165.1, A171_RS17355, A171_RS05295, 1181759.3.900_9_6.peg, WP_001306318.1, 1181759.3.898_10.peg, 1181759.3.899_11.peg, A171_RS19310, A171_RS19305, A171_RS00970